One subsystem of Alcanivorax-pacificus (paromita98/RECONSTRUCTION-OF-GENOME-SCALE-METABOLIC-MODEL), a genome-scale metabolic model of Isoalcanivorax pacificus: 7 reactions and 3 genes.

1. ATP phosphohydrolase (protein-secreting), EC 7.1.2.2, 3.6.3.14
   H2O + ATP → Phosphate + H+ + ADP  (cytosol)
   Genes: NZ_CP004387_1_4090382_4088841 or NZ_CP004387_1_3966309_3965548

2. UTP phosphohydrolase, EC 3.6.1.15
   H2O + UTP → Phosphate + H+ + UDP  (cytosol)

3. GTP phosphohydrolase (vesicle-releasing), EC 3.6.1.15
   H2O + GTP → Phosphate + H+ + GDP  (cytosol)

4. UTP:ammonia ligase(ADP-forming), EC 6.3.4.2
   NH3 + ATP + UTP → Phosphate + 2 H+ + ADP + CTP  (cytosol)
   Genes: NZ_CP004387_1_2722435_2720819

5. CTP phosphohydrolase, EC 3.6.1.15
   H2O + CTP → Phosphate + H+ + CDP  (cytosol)

6. UTP:L-glutamine amido-ligase (ADP-forming), EC 6.3.4.2
   H2O + ATP + L-Glutamine + UTP → Phosphate + 2 H+ + ADP + L-Glutamate + CTP  (cytosol)
   Genes: NZ_CP004387_1_2722435_2720819

7. ITP phosphohydrolase, EC 3.6.1.15
   H2O + ITP → Phosphate + H+ + IDP  (cytosol)

Genes: NZ_CP004387_1_4090382_4088841, NZ_CP004387_1_3966309_3965548, NZ_CP004387_1_2722435_2720819

Subsystem: UTP and CTP dephosphorylation II